Exchange and demand reactions in Clostridium sulfidigenes 113A
Subsystem of EMBL GEMs Clostridium sulfidigenes 113A, a genome-scale metabolic model of Clostridium sulfidigenes 113A. It holds 143 reactions.

Boundary reactions, extracellular space, both ways: D-Glucose; H2O; 2',3'-Cyclic AMP; 2',3'-Cyclic CMP; 2',3'-Cyclic GMP; 2',3'-Cyclic UMP; H+; 2-Oxobutanoate; 2-Phosphoglycolate; L-Leucine; 3-Methylbutanoic acid; L-alanine-D-glutamate-meso-2,6-diaminoheptanedioate; L-Alanine; Chloride; 5-Methylthio-D-ribose; L-Arabinose; L Arabinitol; Acetoacetate; Acetaldehyde; Acetate; Choline; Phosphate; Riboflavin; Adenosine; Ammonium; Adenine; Agmatine; 2-Oxoglutarate; L-Malate; D-Alanyl-D-alanine; L-Cysteine; D-Alanine; Glycine; L-Serine; L-Threonine; L-Arginine; Cys-Gly; N-Acetyl-D-glucosamine(anhydrous)N-Acetylmuramic acid; Fe3+; L-Lysine; Ornithine; L-Aspartate; Potassium; L-Proline; Methanol; Butanol; Butyrate (n-C4:0); Benzoate; Calcium; 1,5-Diaminopentane; Cellulose (n=6 repeating units); Citrate; Magnesium; Mn2+; Co2+; Zinc; Succinate; Formate; Oxalate; CO2; Cu2+; O2; L-Glutamate; Cytidine; Deoxyadenosine; Deoxycytidine; Deoxyribose; D-Serine; Deoxyuridine; Ethanolamine; Ethanol; H2; Fe2+; Folate; Fumarate; Galactitol; Reduced glutathione; D-Gluconate; D-Glucuronate; Glycine betaine; Glycerol; Guanosine; Oxidized glutathione; Hydrogen peroxide; Guanine; Hydrogen sulfide; Hexanesulfonate; L-Histidine; Hypoxanthine; Taurine; L-Idonate; L-Isoleucine; Indole; L-Lactate; D-Mannose; Two linked disacharide pentapeptide murein units (uncrosslinked, middle of chain); Two disacharide linked murein units, pentapeptide crosslinked tetrapeptide (A2pm->D-ala) (middle of chain); Two disacharide linked murein units, pentapeptide corsslinked tripeptide (A2pm->A2pm) (middle of chain); Three linked disacharide pentapeptide murein units (uncrosslinked, middle of chain); Three disacharide linked murein units (pentapeptide crosslinked tetrapeptide (A2pm->D-ala) tetrapeptide corsslinked tetrapeptide (A2pm->D-ala)) (middle of chain); Two disacharide linked murein units, tetrapeptide corsslinked tetrapeptide (A2pm->D-ala) (middle of chain); Three disacharide linked murein units (tetrapeptide crosslinked tetrapeptide (A2pm->D-ala) & tetrapeptide corsslinked tetrapeptide (A2pm->D-ala)) (middle of chain); Two linked disacharide pentapeptide and tetrapeptide murein units (uncrosslinked, middle of chain); Two linked disacharide tetrapeptide murein units (uncrosslinked, middle of chain); Two linked disacharide tetrapeptide and tripeptide murein units (uncrosslinked, middle of chain); Two linked disacharide pentapeptide and tripeptide murein units (uncrosslinked, middle of chain); L-Methionine; Undecaprenyl-diphospho-N-acetylmuramoyl-(N-acetylglucosamine)-L-ala-D-glu-meso-2,6-diaminopimeloyl-D-ala-D-ala; Undecaprenyl diphosphate; Nitrous oxide; Nitrogen; Nitrite; Nitrate; Nitric oxide; Uridine; Undecaprenyl diphosphate galactose-rhamnose-mannose-abequose-acetyl; (R)-Pantothenate; Propionate (n-C3:0); L-Prolinylglycine; Putrescine; Pyruvate; Sulfate; L-Valine; Spermidine; Urea; D-Ribose; Salmochelin-S4-Fe-III; Salmochelin-S4; D-Sorbitol; Sulfur; Thymidine; Thymine; Toluene; Thiosulfate; Undecaprenyl phosphate; Uracil; Xanthine; D-Xylose.
Boundary reactions, cytosol, leaves the system: P-Cresol; 4-Hydroxy-benzyl alcohol; 5'-deoxyribose; Lipoate (protein bound); Siroheme.